NAD metabolism in Streptococcus pneumoniae GA58581
Subsystem of AGORA2 Streptococcus pneumoniae GA58581, a genome-scale metabolic model of Streptococcus pneumoniae GA58581, version 2.01. It holds 11 reactions and 9 genes.

reaction | equation | compartment | EC | gene rule | PMID
NAD Kinase | ATP + NAD+ → ADP + H+ + NADP+ | cytosol | 2.7.1.23 | CN59_RS05600 | -
NAD kinase (dTTP) | dTTP + NAD+ → dTDP + H+ + NADP+ | cytosol | 2.7.1.23 | CN59_RS05600 | -
Nicotinate-Nucleotide Diphosphorylase (Carboxylating) | 2 H+ + 5-Phospho-alpha-D-ribose 1-diphosphate + quinolinate(2-) → CO2 + Nicotinate D-ribonucleotide + Diphosphate | cytosol | 2.4.2.19 | 1105118.3.1574.peg | -
Nicotinate-Nucleotide Adenylyltransferase | ATP + H+ + Nicotinate D-ribonucleotide → Deamino-NAD+ + Diphosphate | cytosol | 2.7.7.1, 2.7.7.18 | 1105118.3.1301_4.peg | -
NAD synthase (nh3) | ATP + Deamino-NAD+ + Ammonium → AMP + H+ + NAD+ + Diphosphate | cytosol | 6.3.1.5, 6.3.5.1 | 1105118.3.971.peg | -
Nicotinate-nucleotide dimethylbenzimidazole phosphoribosyltransferase | 5,6-Dimethylbenzimidazole + Nicotinate D-ribonucleotide → N1-(5-Phospho-alpha-D-ribosyl)-5,6-dimethylbenzimidazole + H+ + Nicotinate | cytosol | 2.4.2.21 | - | -
NAPRTase | H+ + Nicotinate + 5-Phospho-alpha-D-ribose 1-diphosphate → Nicotinate D-ribonucleotide + Diphosphate | cytosol | 2.4.2.11 | CN59_RS07810 | -
nucleotide phosphatase | H+ + Nicotinate + alpha-D-Ribose 1-phosphate ⇌ Nicotinate D-ribonucleoside + phosphate | cytosol | 2.4.2.1 | CN59_RS13785 or CN59_RS13765 | -
NADH peroxidase | Hydrogen peroxide + H+ + NADH → 2 H2O + NAD+ | cytosol | - | CN59_RS08075 | -
Purine-Nucleoside Phosphorylase | phosphate + N-Ribosylnicotinamide ⇌ H+ + Nicotinamide + alpha-D-Ribose 1-phosphate | cytosol | 2.4.2.-, 2.4.2.1 | (CN59_RS13785 or CN59_RS13765) or CN59_RS13765 | -
nicotinamidase | H2O + Nicotinamide → Nicotinate + Ammonium | cytosol | 3.5.1.19 | CN59_RS08630 | -